# Carbon fixation pathways in prokaryotes - Limosilactobacillus fermentum CECT 5716
KEGG pathway lfr00720
Organism: Limosilactobacillus fermentum CECT 5716 (Prokaryotes > Bacteria > Bacilli > Limosilactobacillus)
Projected from a reference pathway through KEGG orthologs, so not all of it need apply to this organism.
Class: Metabolism > Energy metabolism

Phosphate acetyltransferase-acetate kinase pathway, acetyl-CoA => acetate (module M00579, complete in this genome)
Step 1: Acetyl-CoA <=> Acetyl phosphate. Acetyl-CoA + Orthophosphate <=> CoA + Acetyl phosphate (R00230, EC 2.3.1.8). Catalysed by phosphate acetyltransferase: LC40_0263.
Step 2: Acetyl phosphate <=> Acetate. ATP + Acetate <=> ADP + Acetyl phosphate (R00315, EC 2.7.2.1). Catalysed by acetate kinase: LC40_0370.

Further reactions
  Acetyl-CoA => Malonyl-CoA. ATP + Acetyl-CoA + HCO3- <=> ADP + Orthophosphate + Malonyl-CoA (R00742, EC 6.4.1.2). Catalysed by acetyl-CoA carboxylase, biotin carboxylase subunit: LC40_0225, LC40_1018; acetyl-CoA carboxylase carboxyl transferase subunit alpha: LC40_0226.
  Acetoacetyl-CoA => Acetyl-CoA. 2 Acetyl-CoA <=> CoA + Acetoacetyl-CoA (R00238, EC 2.3.1.9). Catalysed by acetyl-CoA C-acetyltransferase: LC40_0643.
  2-Oxoglutarate => Isocitrate. Isocitrate + NADP+ <=> 2-Oxoglutarate + CO2 + NADPH + H+ (R00267, EC 1.1.1.42). Catalysed by isocitrate dehydrogenase: LC40_0614.
  Formate + Tetrahydrofolate => 10-Formyltetrahydrofolate. Tetrahydrofolate + Formate + ATP <=> ADP + Orthophosphate + 10-Formyltetrahydrofolate (R00943, EC 6.3.4.3). Catalysed by formate--tetrahydrofolate ligase: LC40_0087.
  10-Formyltetrahydrofolate => 5,10-Methenyltetrahydrofolate. 5,10-Methenyltetrahydrofolate + H2O <=> 10-Formyltetrahydrofolate + H+ (R01655, EC 3.5.4.9). Catalysed by methylenetetrahydrofolate dehydrogenase (NADP+) / methenyltetrahydrofolate cyclohydrolase: LC40_0818.
  5,10-Methenyltetrahydrofolate => 5,10-Methylenetetrahydrofolate. 5,10-Methylenetetrahydrofolate + NADP+ <=> 5,10-Methenyltetrahydrofolate + NADPH (R01220, EC 1.5.1.5). Catalysed by methylenetetrahydrofolate dehydrogenase (NADP+) / methenyltetrahydrofolate cyclohydrolase: LC40_0818.

Modules complete in this genome
  Phosphate acetyltransferase-acetate kinase pathway, acetyl-CoA => acetate (M00579)
